Phenylalanine metabolism - Methanothermobacter sp. THM-2
KEGG pathway metj00360
Organism: Methanothermobacter sp. THM-2 (Prokaryotes > Archaea > Methanobacteriota > Methanothermobacter)
Genes are placed on KEGG's reference pathway by orthology. The organism may not use every step.
Only part of this genome's gene assignments is listed here.
Class: Metabolism > Amino acid metabolism

[Reactions]
Phenylacetic acid => Phenylacetyl-CoA. ATP + Phenylacetic acid + CoA <=> AMP + Diphosphate + Phenylacetyl-CoA (R02539, EC 6.2.1.30). Catalysed by phenylacetate-CoA ligase: FZP68_06825, FZP68_07765.
Phenylpyruvate <=> L-Phenylalanine. L-Phenylalanine + 2-Oxoglutarate <=> Phenylpyruvate + L-Glutamate (R00694, EC 2.6.1.1, 2.6.1.9). Catalysed by aspartate aminotransferase: FZP68_06055; histidinol-phosphate aminotransferase: FZP68_05575.
